Pathway: Biosynthesis of secondary metabolites - Streptomyces qinzhouensis (part 1 of 3)
KEGG pathway sqz01110
Organism: Streptomyces qinzhouensis (Prokaryotes > Bacteria > Actinomycetota > Streptomyces)
Derived from the reference map by orthology, which does not show that the pathway is active here.
Class: Pathway map

Valine/isoleucine biosynthesis, pyruvate => valine / 2-oxobutanoate => isoleucine (module M00019, complete in this genome):
Step 1: Pyruvate <=> (S)-2-Acetolactate. (S)-2-Acetolactate + CO2 <=> 2 Pyruvate (R00226, EC 2.2.1.6). Catalysed by acetolactate synthase I/II/III large subunit: FQU76_10235, FQU76_24575; acetolactate synthase I/III small subunit: ilvN (FQU76_24580).
Step 2: (S)-2-Acetolactate <=> 3-Hydroxy-3-methyl-2-oxobutanoic acid (R05071, EC 1.1.1.86). Catalysed by ketol-acid reductoisomerase: ilvC (FQU76_24585).
Step 3: 3-Hydroxy-3-methyl-2-oxobutanoic acid <=> (R)-2,3-Dihydroxy-3-methylbutanoate. (R)-2,3-Dihydroxy-3-methylbutanoate + NADP+ <=> 3-Hydroxy-3-methyl-2-oxobutanoic acid + NADPH + H+ (R04440, EC 1.1.1.86). Catalysed by ketol-acid reductoisomerase: ilvC.
- Alternative to steps 2-3: (S)-2-Acetolactate => (R)-2,3-Dihydroxy-3-methylbutanoate. (R)-2,3-Dihydroxy-3-methylbutanoate + NADP+ <=> (S)-2-Acetolactate + NADPH + H+ (R04439, EC 1.1.1.86). Catalysed by ketol-acid reductoisomerase: ilvC.
Step 4: (R)-2,3-Dihydroxy-3-methylbutanoate <=> 3-Methyl-2-oxobutanoic acid. (R)-2,3-Dihydroxy-3-methylbutanoate <=> 3-Methyl-2-oxobutanoic acid + H2O (R04441, EC 4.2.1.9). Catalysed by dihydroxy-acid dehydratase: ilvD (FQU76_19665).
Step 5: 3-Methyl-2-oxobutanoic acid <=> L-Valine. L-Valine + 2-Oxoglutarate <=> 3-Methyl-2-oxobutanoic acid + L-Glutamate (R01214, EC 2.6.1.42). Catalysed by branched-chain amino acid aminotransferase: FQU76_04485, FQU76_24655.
Step 6: New starting compound: 2-Oxobutanoate <=> (S)-2-Aceto-2-hydroxybutanoate. Pyruvate + 2-Oxobutanoate <=> (S)-2-Aceto-2-hydroxybutanoate + CO2 (R08648, EC 2.2.1.6). Catalysed by acetolactate synthase I/II/III large subunit: FQU76_10235, FQU76_24575; acetolactate synthase I/III small subunit: ilvN.
Step 7: (S)-2-Aceto-2-hydroxybutanoate <=> (R)-3-Hydroxy-3-methyl-2-oxopentanoate (R05069, EC 1.1.1.86). Catalysed by ketol-acid reductoisomerase: ilvC.
Step 8: (R)-3-Hydroxy-3-methyl-2-oxopentanoate <=> (R)-2,3-Dihydroxy-3-methylpentanoate. (R)-2,3-Dihydroxy-3-methylpentanoate + NADP+ <=> (R)-3-Hydroxy-3-methyl-2-oxopentanoate + NADPH + H+ (R05068, EC 1.1.1.86). Catalysed by ketol-acid reductoisomerase: ilvC.
Step 9: (R)-2,3-Dihydroxy-3-methylpentanoate <=> (S)-3-Methyl-2-oxopentanoic acid. (R)-2,3-Dihydroxy-3-methylpentanoate <=> (S)-3-Methyl-2-oxopentanoic acid + H2O (R05070, EC 4.2.1.9). Catalysed by dihydroxy-acid dehydratase: ilvD.
Step 10: (S)-3-Methyl-2-oxopentanoic acid <=> L-Isoleucine. L-Isoleucine + 2-Oxoglutarate <=> (S)-3-Methyl-2-oxopentanoic acid + L-Glutamate (R02199, EC 2.6.1.42). Catalysed by branched-chain amino acid aminotransferase: FQU76_04485, FQU76_24655.

Histidine biosynthesis, PRPP => histidine (module M00026, complete in this genome):
Step 1: 5-Phospho-alpha-D-ribose 1-diphosphate <=> 1-(5-Phospho-D-ribosyl)-ATP. 1-(5-Phospho-D-ribosyl)-ATP + Diphosphate <=> ATP + 5-Phospho-alpha-D-ribose 1-diphosphate (R01071, EC 2.4.2.17). Catalysed by ATP phosphoribosyltransferase: FQU76_04005.
Step 2: 1-(5-Phospho-D-ribosyl)-ATP <=> Phosphoribosyl-AMP. 1-(5-Phospho-D-ribosyl)-ATP + H2O <=> Phosphoribosyl-AMP + Diphosphate (R04035, EC 3.6.1.31). Catalysed by phosphoribosyl-ATP pyrophosphohydrolase: FQU76_04010.
Step 3: Phosphoribosyl-AMP <=> 5-(5-Phospho-D-ribosylaminoformimino)-1-(5-phosphoribosyl)-imidazole-4-carboxamide. Phosphoribosyl-AMP + H2O <=> 5-(5-Phospho-D-ribosylaminoformimino)-1-(5-phosphoribosyl)-imidazole-4-carboxamide (R04037, EC 3.5.4.19). Catalysed by phosphoribosyl-AMP cyclohydrolase: hisI (FQU76_06835).
Step 4: 5-(5-Phospho-D-ribosylaminoformimino)-1-(5-phosphoribosyl)-imidazole-4-carboxamide <=> N-(5'-Phospho-D-1'-ribulosylformimino)-5-amino-1-(5''-phospho-D-ribosyl)-4-imidazolecarboxamide (R04640, EC 5.3.1.16). Catalysed by phosphoribosyl isomerase A: priA (FQU76_06850).
Step 5: N-(5'-Phospho-D-1'-ribulosylformimino)-5-amino-1-(5''-phospho-D-ribosyl)-4-imidazolecarboxamide <=> D-erythro-1-(Imidazol-4-yl)glycerol 3-phosphate. N-(5'-Phospho-D-1'-ribulosylformimino)-5-amino-1-(5''-phospho-D-ribosyl)-4-imidazolecarboxamide + L-Glutamine <=> D-erythro-1-(Imidazol-4-yl)glycerol 3-phosphate + 1-(5'-Phosphoribosyl)-5-amino-4-imidazolecarboxamide + L-Glutamate (R04558, EC 4.3.2.10). Catalysed by imidazole glycerol-phosphate synthase subunit HisF: hisF (FQU76_06845); imidazole glycerol-phosphate synthase subunit HisH: hisH (FQU76_06855).
Step 6: D-erythro-1-(Imidazol-4-yl)glycerol 3-phosphate <=> 3-(Imidazol-4-yl)-2-oxopropyl phosphate. D-erythro-1-(Imidazol-4-yl)glycerol 3-phosphate <=> 3-(Imidazol-4-yl)-2-oxopropyl phosphate + H2O (R03457, EC 4.2.1.19). Catalysed by imidazoleglycerol-phosphate dehydratase: hisB (FQU76_06860).
Step 7: 3-(Imidazol-4-yl)-2-oxopropyl phosphate <=> L-Histidinol phosphate. L-Histidinol phosphate + 2-Oxoglutarate <=> 3-(Imidazol-4-yl)-2-oxopropyl phosphate + L-Glutamate (R03243, EC 2.6.1.9). Catalysed by histidinol-phosphate aminotransferase: FQU76_06000, FQU76_06865, hisC (FQU76_16190).
Step 8: L-Histidinol phosphate <=> L-Histidinol. L-Histidinol phosphate + H2O <=> L-Histidinol + Orthophosphate (R03013, EC 3.1.3.15). Catalysed by histidinol-phosphatase: hisN (FQU76_23160), hisN (FQU76_30790).
Step 9: L-Histidinol <=> L-Histidinal. L-Histidinol + NAD+ <=> L-Histidinal + NADH + H+ (R03012, EC 1.1.1.23). Catalysed by histidinol dehydrogenase: hisD (FQU76_06870).
Step 10: L-Histidinal <=> L-Histidine. L-Histidinal + H2O + NAD+ <=> L-Histidine + NADH + H+ (R01163, EC 1.1.1.23). Catalysed by histidinol dehydrogenase: hisD.

Heme biosynthesis, plants and bacteria, glutamate => heme (module M00121, complete in this genome):
Step 1: L-Glutamate <=> L-Glutamyl-tRNA(Glu). tRNA(Glu) + L-Glutamate + ATP <=> L-Glutamyl-tRNA(Glu) + Diphosphate + AMP (R05578, EC 6.1.1.17). Catalysed by glutamyl-tRNA synthetase: FQU76_24790.
Step 2: L-Glutamyl-tRNA(Glu) <=> (S)-4-Amino-5-oxopentanoate. L-Glutamyl-tRNA(Glu) + NADPH + H+ <=> (S)-4-Amino-5-oxopentanoate + tRNA(Glu) + NADP+ (R04109, EC 1.2.1.70). Catalysed by glutamyl-tRNA reductase: FQU76_19795.
Step 3: (S)-4-Amino-5-oxopentanoate <=> 5-Aminolevulinate. 5-Aminolevulinate <=> (S)-4-Amino-5-oxopentanoate (R02272, EC 5.4.3.8). Catalysed by glutamate-1-semialdehyde 2,1-aminomutase: FQU76_01440, FQU76_12230, hemL (FQU76_20005).
Step 4: 5-Aminolevulinate <=> Porphobilinogen. 2 5-Aminolevulinate <=> Porphobilinogen + 2 H2O (R00036, EC 4.2.1.24). Catalysed by porphobilinogen synthase: hemB (FQU76_19825).
Step 5: Porphobilinogen <=> Hydroxymethylbilane. 4 Porphobilinogen + H2O <=> Hydroxymethylbilane + 4 Ammonia (R00084, EC 2.5.1.61). Catalysed by hydroxymethylbilane synthase: hemC (FQU76_07620), hemC (FQU76_19375), hemC (FQU76_19800).
Step 6: Hydroxymethylbilane <=> Uroporphyrinogen III. Hydroxymethylbilane <=> Uroporphyrinogen III + H2O (R03165, EC 4.2.1.75). Catalysed by uroporphyrinogen III methyltransferase / synthase: FQU76_19805.
Step 7: Uroporphyrinogen III <=> Coproporphyrinogen III. Uroporphyrinogen III <=> Coproporphyrinogen III + 4 CO2 (R03197, EC 4.1.1.37). Catalysed by uroporphyrinogen decarboxylase: hemE (FQU76_26995).
Step 8: Coproporphyrinogen III <=> Protoporphyrinogen IX. Coproporphyrinogen III + 2 S-Adenosyl-L-methionine <=> Protoporphyrinogen IX + 2 CO2 + 2 L-Methionine + 2 5'-Deoxyadenosine (R06895, EC 1.3.98.3). Catalysed by oxygen-independent coproporphyrinogen III oxidase: FQU76_29365.
Step 9: Protoporphyrinogen IX <=> Protoporphyrin. Protoporphyrinogen IX + 3 Oxygen <=> Protoporphyrin + 3 Hydrogen peroxide (R03222, EC 1.3.3.4). Catalysed by protoporphyrinogen/coproporphyrinogen III oxidase: hemG (FQU76_27015).
Step 10: Protoporphyrin <=> Heme. Protoporphyrin + Fe2+ <=> Heme + 2 H+ (R00310, EC 4.98.1.1). Catalysed by protoporphyrin/coproporphyrin ferrochelatase: FQU76_26660.

Riboflavin biosynthesis, plants and bacteria, GTP => riboflavin/FMN/FAD (module M00125, complete in this genome):
Step 1: GTP <=> 2,5-Diamino-6-(5-phospho-D-ribosylamino)pyrimidin-4(3H)-one. GTP + 4 H2O <=> Formate + 2,5-Diamino-6-(5-phospho-D-ribosylamino)pyrimidin-4(3H)-one + 2 Orthophosphate (R00425, EC 3.5.4.25). Catalysed by 3,4-dihydroxy 2-butanone 4-phosphate synthase / GTP cyclohydrolase II: FQU76_04020.
Step 2: 2,5-Diamino-6-(5-phospho-D-ribosylamino)pyrimidin-4(3H)-one <=> 5-Amino-6-(5'-phosphoribosylamino)uracil. 2,5-Diamino-6-(5-phospho-D-ribosylamino)pyrimidin-4(3H)-one + H2O <=> 5-Amino-6-(5'-phosphoribosylamino)uracil + Ammonia (R03459, EC 3.5.4.26). Catalysed by diaminohydroxyphosphoribosylaminopyrimidine deaminase / 5-amino-6-(5-phosphoribosylamino)uracil reductase: ribD (FQU76_04035).
Step 3: 5-Amino-6-(5'-phosphoribosylamino)uracil <=> 5-Amino-6-(5'-phospho-D-ribitylamino)uracil. 5-Amino-6-(5'-phospho-D-ribitylamino)uracil + NADP+ <=> 5-Amino-6-(5'-phosphoribosylamino)uracil + NADPH + H+ (R03458, EC 1.1.1.193). Catalysed by diaminohydroxyphosphoribosylaminopyrimidine deaminase / 5-amino-6-(5-phosphoribosylamino)uracil reductase: ribD.
Step 4: 5-Amino-6-(5'-phospho-D-ribitylamino)uracil <=> 5-Amino-6-(1-D-ribitylamino)uracil. 5-Amino-6-(5'-phospho-D-ribitylamino)uracil + H2O <=> 5-Amino-6-(1-D-ribitylamino)uracil + Orthophosphate (R07280, EC 3.1.3.104). Catalysed by FMN hydrolase / 5-amino-6-(5-phospho-D-ribitylamino)uracil phosphatase: FQU76_14945.
Step 5: New starting compound: D-Ribulose 5-phosphate <=> L-3,4-Dihydroxybutan-2-one 4-phosphate. D-Ribulose 5-phosphate <=> L-3,4-Dihydroxybutan-2-one 4-phosphate + Formate (R07281, EC 4.1.99.12). Catalysed by 3,4-dihydroxy 2-butanone 4-phosphate synthase / GTP cyclohydrolase II: FQU76_04020.
Step 6: 5-Amino-6-(1-D-ribitylamino)uracil + L-3,4-Dihydroxybutan-2-one 4-phosphate <=> 6,7-Dimethyl-8-(D-ribityl)lumazine. 5-Amino-6-(1-D-ribitylamino)uracil + L-3,4-Dihydroxybutan-2-one 4-phosphate <=> 6,7-Dimethyl-8-(D-ribityl)lumazine + 2 H2O + Orthophosphate (R04457, EC 2.5.1.78). Catalysed by 6,7-dimethyl-8-ribityllumazine synthase: FQU76_04015.
Step 7: 6,7-Dimethyl-8-(D-ribityl)lumazine <=> Riboflavin. 2 6,7-Dimethyl-8-(D-ribityl)lumazine <=> Riboflavin + 5-Amino-6-(1-D-ribitylamino)uracil (R00066, EC 2.5.1.9). Catalysed by riboflavin synthase: FQU76_04030.
Step 8: Riboflavin <=> FMN. ATP + Riboflavin <=> ADP + FMN (R00549, EC 2.7.1.26). Catalysed by riboflavin kinase: FQU76_26845; riboflavin kinase / FMN adenylyltransferase: FQU76_25380.
Step 9: FMN <=> FAD. ATP + FMN <=> Diphosphate + FAD (R00161, EC 2.7.7.2). Catalysed by riboflavin kinase / FMN adenylyltransferase: FQU76_25380.

Siroheme biosynthesis, glutamyl-tRNA => siroheme (module M00846, complete in this genome):
Step 1: L-Glutamyl-tRNA(Glu) <=> (S)-4-Amino-5-oxopentanoate. Reaction R04109 (FQU76_19795), as in step 2 of module M00121.
Step 2: (S)-4-Amino-5-oxopentanoate <=> 5-Aminolevulinate. Reaction R02272 (FQU76_01440, FQU76_12230, hemL), as in step 3 of module M00121.
Step 3: 5-Aminolevulinate <=> Porphobilinogen. Reaction R00036 (hemB), as in step 4 of module M00121.
Step 4: Porphobilinogen <=> Hydroxymethylbilane. Reaction R00084 (hemC), as in step 5 of module M00121.
Step 5: Hydroxymethylbilane <=> Uroporphyrinogen III. Reaction R03165 (FQU76_19805), as in step 6 of module M00121.
Step 6: Uroporphyrinogen III <=> Precorrin 2. 2 S-Adenosyl-L-methionine + Uroporphyrinogen III <=> 2 S-Adenosyl-L-homocysteine + Precorrin 2 (R03194, EC 2.1.1.107). Catalysed by uroporphyrin-III C-methyltransferase / precorrin-2 dehydrogenase / sirohydrochlorin ferrochelatase: cobA (FQU76_04555); uroporphyrinogen III methyltransferase / synthase: FQU76_19805.
Step 7: Precorrin 2 <=> Sirohydrochlorin. Precorrin 2 + NAD+ <=> Sirohydrochlorin + NADH + H+ (R03947, EC 1.3.1.76). Catalysed by uroporphyrin-III C-methyltransferase / precorrin-2 dehydrogenase / sirohydrochlorin ferrochelatase: cobA.
Step 8: Sirohydrochlorin <=> Siroheme. Siroheme + 2 H+ <=> Fe2+ + Sirohydrochlorin (R02864, EC 4.99.1.4). Catalysed by uroporphyrin-III C-methyltransferase / precorrin-2 dehydrogenase / sirohydrochlorin ferrochelatase: cobA.

C5 isoprenoid biosynthesis, mevalonate pathway (module M00095, complete in this genome):
Step 1: Acetyl-CoA <=> Acetoacetyl-CoA. 2 Acetyl-CoA <=> CoA + Acetoacetyl-CoA (R00238, EC 2.3.1.16, 2.3.1.9). Catalysed by acetyl-CoA C-acetyltransferase: FQU76_00850, FQU76_12030, FQU76_23950, FQU76_29150; acetyl-CoA acyltransferase: FQU76_06695, FQU76_08310, FQU76_08420, FQU76_26285, FQU76_26300, FQU76_26975.
Step 2: Acetoacetyl-CoA + Acetyl-CoA <=> (S)-3-Hydroxy-3-methylglutaryl-CoA. (S)-3-Hydroxy-3-methylglutaryl-CoA + CoA <=> Acetyl-CoA + H2O + Acetoacetyl-CoA (R01978, EC 2.3.3.10). Catalysed by hydroxymethylglutaryl-CoA synthase: FQU76_00365, FQU76_32145, FQU76_33375.
Step 3: (S)-3-Hydroxy-3-methylglutaryl-CoA <=> (R)-Mevalonate. (R)-Mevalonate + CoA + 2 NADP+ <=> (S)-3-Hydroxy-3-methylglutaryl-CoA + 2 NADPH + 2 H+ (R02082, EC 1.1.1.34). Catalysed by hydroxymethylglutaryl-CoA reductase (NADPH): FQU76_00360, FQU76_32140, FQU76_33380.
Step 4: (R)-Mevalonate <=> (R)-5-Phosphomevalonate. ATP + (R)-Mevalonate <=> ADP + (R)-5-Phosphomevalonate (R02245, EC 2.7.1.36). Catalysed by mevalonate kinase: mvk (FQU76_00340), mvk (FQU76_32120), mvk (FQU76_33400).
Step 5: (R)-5-Phosphomevalonate <=> (R)-5-Diphosphomevalonate. ATP + (R)-5-Phosphomevalonate <=> ADP + (R)-5-Diphosphomevalonate (R03245, EC 2.7.4.2). Catalysed by phosphomevalonate kinase: FQU76_00350, FQU76_32130, FQU76_33390.
Step 6: (R)-5-Diphosphomevalonate <=> Isopentenyl diphosphate. ATP + (R)-5-Diphosphomevalonate <=> ADP + Orthophosphate + Isopentenyl diphosphate + CO2 (R01121, EC 4.1.1.33). Catalysed by diphosphomevalonate decarboxylase: mvaD (FQU76_00345), mvaD (FQU76_32125), mvaD (FQU76_33395).
Step 7: Isopentenyl diphosphate <=> Dimethylallyl diphosphate (R01123, EC 5.3.3.2). Catalysed by isopentenyl-diphosphate Delta-isomerase: fni (FQU76_00355), FQU76_29250, FQU76_32135, fni (FQU76_33385).

Threonine biosynthesis, aspartate => homoserine => threonine (module M00018, complete in this genome):
Step 1: L-Aspartate <=> 4-Phospho-L-aspartate. ATP + L-Aspartate <=> ADP + 4-Phospho-L-aspartate (R00480, EC 2.7.2.4). Catalysed by aspartate kinase: FQU76_18000.
Step 2: 4-Phospho-L-aspartate <=> L-Aspartate 4-semialdehyde. L-Aspartate 4-semialdehyde + Orthophosphate + NADP+ <=> 4-Phospho-L-aspartate + NADPH + H+ (R02291, EC 1.2.1.11). Catalysed by aspartate-semialdehyde dehydrogenase: FQU76_09630, FQU76_18005.
Step 3: L-Aspartate 4-semialdehyde <=> L-Homoserine. L-Homoserine + NAD+ <=> L-Aspartate 4-semialdehyde + NADH + H+ (R01773, EC 1.1.1.3). Catalysed by homoserine dehydrogenase: FQU76_23740. Alternatively: L-Homoserine + NADP+ <=> L-Aspartate 4-semialdehyde + NADPH + H+ (R01775, EC 1.1.1.3). Catalysed by homoserine dehydrogenase: FQU76_23740.
Step 4: L-Homoserine <=> O-Phospho-L-homoserine. ATP + L-Homoserine <=> ADP + O-Phospho-L-homoserine (R01771, EC 2.7.1.39). Catalysed by homoserine kinase: FQU76_23750.
Step 5: O-Phospho-L-homoserine <=> L-Threonine. O-Phospho-L-homoserine + H2O <=> L-Threonine + Orthophosphate (R01466, EC 4.2.3.1). Catalysed by threonine synthase: FQU76_12915, FQU76_14145, FQU76_23745.

Ornithine-ammonia cycle (module M00978, complete in this genome):
Step 1: Ammonia <=> L-Glutamine. ATP + L-Glutamate + Ammonia <=> ADP + Orthophosphate + L-Glutamine (R00253, EC 6.3.1.2). Catalysed by glutamine synthetase: FQU76_04810, glnA (FQU76_07595), FQU76_07655, FQU76_07905, FQU76_19835.
Step 2: L-Glutamine <=> Carbamoyl phosphate. 2 ATP + L-Glutamine + HCO3- + H2O <=> 2 ADP + Orthophosphate + L-Glutamate + Carbamoyl phosphate (R00575, EC 6.3.5.5). Catalysed by carbamoyl-phosphate synthase large subunit: carB (FQU76_04175), FQU76_07800; carbamoyl-phosphate synthase small subunit: carA (FQU76_04180).
Step 3: Carbamoyl phosphate <=> L-Citrulline. Carbamoyl phosphate + L-Ornithine <=> Orthophosphate + L-Citrulline (R01398, EC 2.1.3.3). Catalysed by ornithine carbamoyltransferase: argF (FQU76_26750).
Step 4: L-Citrulline <=> N-(L-Arginino)succinate. ATP + L-Citrulline + L-Aspartate <=> AMP + Diphosphate + N-(L-Arginino)succinate (R01954, EC 6.3.4.5). Catalysed by argininosuccinate synthase: FQU76_04640.
Step 5: N-(L-Arginino)succinate <=> L-Arginine. N-(L-Arginino)succinate <=> Fumarate + L-Arginine (R01086, EC 4.3.2.1). Catalysed by argininosuccinate lyase: argH (FQU76_04635).
Step 6: L-Arginine <=> CO2 + Ammonia. L-Arginine + 2 H2O <=> L-Ornithine + CO2 + 2 Ammonia (R13308, EC 3.5.3.27). Catalysed by arginine dihydrolase: FQU76_08140.

Deferoxamine biosynthesis, lysine => deferoxamine E/B (module M01053, complete in this genome):
Step 1: L-Lysine <=> Cadaverine. L-Lysine <=> Cadaverine + CO2 (R00462, EC 4.1.1.18). Catalysed by lysine decarboxylase: FQU76_10305.
Step 2: Cadaverine => N-Hydroxycadaverine. Cadaverine + FADH2 + Oxygen <=> N-Hydroxycadaverine + FAD + H2O (R13598, EC 1.14.13.-). Catalysed by putrescine/cadaverine/1,3-diaminopropane N-hydroxylase: FQU76_06620, FQU76_10310.
Step 3: N-Hydroxycadaverine => N1-Hydroxy-N1-succinylcadaverine. N-Hydroxycadaverine + Succinyl-CoA <=> N1-Hydroxy-N1-succinylcadaverine + CoA (R13599, EC 2.3.1.-). Catalysed by hydroxycadaverine acyltransferase: FQU76_10315.
Step 4: N1-Hydroxy-N1-succinylcadaverine => Desferrioxamine G1. 3 N1-Hydroxy-N1-succinylcadaverine + ATP <=> Desferrioxamine G1 + Diphosphate + AMP + H2O (R13601, EC 6.3.2.-). Catalysed by desferrioxamine E synthetase: FQU76_10320.
Step 5: Desferrioxamine G1 => Desferrioxamine E. Desferrioxamine G1 + ATP <=> Desferrioxamine E + Diphosphate + AMP (R13602, EC 2.3.1.-). Catalysed by desferrioxamine E synthetase: FQU76_10320.
Step 6: From the product of step 2: N-Hydroxycadaverine => N-Hydroxy-N-acetylcadaverine. N-Hydroxycadaverine + Acetyl-CoA <=> N-Hydroxy-N-acetylcadaverine + CoA (R13600). Catalysed by hydroxycadaverine acyltransferase: FQU76_10315.
Step 7: N-Hydroxy-N-acetylcadaverine + N1-Hydroxy-N1-succinylcadaverine => Deferoxamine. Reaction R13603. No gene is listed for this step.

Leucine biosynthesis, 2-oxoisovalerate => 2-oxoisocaproate (module M00432, complete in this genome):
Step 1: 3-Methyl-2-oxobutanoic acid + Acetyl-CoA <=> alpha-Isopropylmalate. alpha-Isopropylmalate + CoA <=> Acetyl-CoA + 3-Methyl-2-oxobutanoic acid + H2O (R01213, EC 2.3.3.13). Catalysed by 2-isopropylmalate synthase: leuA (FQU76_09070), FQU76_24705.
Step 2: alpha-Isopropylmalate <=> (2R,3S)-3-Isopropylmalate. alpha-Isopropylmalate <=> 2-Isopropylmaleate + H2O (R03968, EC 4.2.1.33). Catalysed by 3-isopropylmalate/(R)-2-methylmalate dehydratase large subunit: leuC (FQU76_24830); 3-isopropylmalate/(R)-2-methylmalate dehydratase small subunit: leuD (FQU76_24835). Then: (2R,3S)-3-Isopropylmalate <=> 2-Isopropylmaleate + H2O (R04001, EC 4.2.1.33). Catalysed by 3-isopropylmalate/(R)-2-methylmalate dehydratase large subunit: leuC; 3-isopropylmalate/(R)-2-methylmalate dehydratase small subunit: leuD.
Step 3: (2R,3S)-3-Isopropylmalate => 4-Methyl-2-oxopentanoate. (2R,3S)-3-Isopropylmalate + NAD+ <=> (2S)-2-Isopropyl-3-oxosuccinate + NADH + H+ (R04426, EC 1.1.1.85). Catalysed by 3-isopropylmalate dehydrogenase: FQU76_24650. Then: 4-Methyl-2-oxopentanoate + CO2 <=> (2S)-2-Isopropyl-3-oxosuccinate (R01652). Non-enzymatic.

C10-C20 isoprenoid biosynthesis, bacteria (module M00364, complete in this genome):
Step 1: Dimethylallyl diphosphate + Isopentenyl diphosphate <=> Geranyl diphosphate. Dimethylallyl diphosphate + Isopentenyl diphosphate <=> Diphosphate + Geranyl diphosphate (R01658, EC 2.5.1.1). Catalysed by geranylgeranyl diphosphate synthase, type I: FQU76_00305, FQU76_13205, FQU76_13595, FQU76_23310, FQU76_29305, FQU76_29490, FQU76_32150, FQU76_33435.
Step 2: Geranyl diphosphate + Isopentenyl diphosphate <=> trans,trans-Farnesyl diphosphate. Geranyl diphosphate + Isopentenyl diphosphate <=> Diphosphate + trans,trans-Farnesyl diphosphate (R02003, EC 2.5.1.10). Catalysed by geranylgeranyl diphosphate synthase, type I: FQU76_00305, FQU76_13205, FQU76_13595, FQU76_23310, FQU76_29305, FQU76_29490, FQU76_32150, FQU76_33435.
Step 3: trans,trans-Farnesyl diphosphate + Isopentenyl diphosphate <=> Geranylgeranyl diphosphate. trans,trans-Farnesyl diphosphate + Isopentenyl diphosphate <=> Diphosphate + Geranylgeranyl diphosphate (R02061, EC 2.5.1.29). Catalysed by geranylgeranyl diphosphate synthase, type I: FQU76_00305, FQU76_13205, FQU76_13595, FQU76_23310, FQU76_29305, FQU76_29490, FQU76_32150, FQU76_33435.

C5 isoprenoid biosynthesis, non-mevalonate pathway (module M00096, partly present):
Step 1: D-Glyceraldehyde 3-phosphate + Pyruvate <=> 1-Deoxy-D-xylulose 5-phosphate. Pyruvate + D-Glyceraldehyde 3-phosphate <=> 1-Deoxy-D-xylulose 5-phosphate + CO2 (R05636, EC 2.2.1.7). Catalysed by 1-deoxy-D-xylulose-5-phosphate synthase: dxs (FQU76_26955).
Step 2: 1-Deoxy-D-xylulose 5-phosphate <=> 2-C-Methyl-D-erythritol 4-phosphate. 2-C-Methyl-D-erythritol 4-phosphate + NADP+ <=> 1-Deoxy-D-xylulose 5-phosphate + NADPH + H+ (R05688, EC 1.1.1.267). Catalysed by 1-deoxy-D-xylulose-5-phosphate reductoisomerase: FQU76_25300.
Step 3: 2-C-Methyl-D-erythritol 4-phosphate <=> 4-(Cytidine 5'-diphospho)-2-C-methyl-D-erythritol. 2-C-Methyl-D-erythritol 4-phosphate + CTP <=> 4-(Cytidine 5'-diphospho)-2-C-methyl-D-erythritol + Diphosphate (R05633, EC 2.7.7.60). Catalysed by 2-C-methyl-D-erythritol 4-phosphate cytidylyltransferase: FQU76_14690.
Step 4: 4-(Cytidine 5'-diphospho)-2-C-methyl-D-erythritol <=> 2-Phospho-4-(cytidine 5'-diphospho)-2-C-methyl-D-erythritol. 4-(Cytidine 5'-diphospho)-2-C-methyl-D-erythritol + ATP <=> 2-Phospho-4-(cytidine 5'-diphospho)-2-C-methyl-D-erythritol + ADP (R05634, EC 2.7.1.148). Catalysed by 4-diphosphocytidyl-2-C-methyl-D-erythritol kinase: FQU76_12395.
Step 5: 2-Phospho-4-(cytidine 5'-diphospho)-2-C-methyl-D-erythritol <=> 2-C-Methyl-D-erythritol 2,4-cyclodiphosphate. Reaction R05637. No gene is listed for this step.
Step 6: 2-C-Methyl-D-erythritol 2,4-cyclodiphosphate <=> 1-Hydroxy-2-methyl-2-butenyl 4-diphosphate. 2-C-Methyl-D-erythritol 2,4-cyclodiphosphate + 2 Reduced ferredoxin <=> 1-Hydroxy-2-methyl-2-butenyl 4-diphosphate + H2O + 2 Oxidized ferredoxin (R08689, EC 1.17.7.1). Catalysed by (E)-4-hydroxy-3-methylbut-2-enyl-diphosphate synthase: ispG (FQU76_25310). Alternatively: 1-Hydroxy-2-methyl-2-butenyl 4-diphosphate + H2O + Oxidized flavodoxin <=> 2-C-Methyl-D-erythritol 2,4-cyclodiphosphate + Reduced flavodoxin (R10859, EC 1.17.7.3). Catalysed by (E)-4-hydroxy-3-methylbut-2-enyl-diphosphate synthase: ispG.
Step 7: 1-Hydroxy-2-methyl-2-butenyl 4-diphosphate <=> Isopentenyl diphosphate. 1-Hydroxy-2-methyl-2-butenyl 4-diphosphate + 2 Reduced ferredoxin + 2 H+ <=> Isopentenyl diphosphate + 2 Oxidized ferredoxin + H2O (R05884, EC 1.17.7.4). Catalysed by 4-hydroxy-3-methylbut-2-en-1-yl diphosphate reductase: FQU76_22555.
Step 8: Isopentenyl diphosphate <=> Dimethylallyl diphosphate. Reaction R01123 (fni, FQU76_29250, FQU76_32135), as in step 7 of module M00095.

Lysine biosynthesis, DAP aminotransferase pathway, aspartate => lysine (module M00527, partly present):
Step 1: L-Aspartate <=> 4-Phospho-L-aspartate. Reaction R00480 (FQU76_18000), as in step 1 of module M00018.
Step 2: 4-Phospho-L-aspartate <=> L-Aspartate 4-semialdehyde. Reaction R02291 (FQU76_09630, FQU76_18005), as in step 2 of module M00018.
Step 3: L-Aspartate 4-semialdehyde <=> (2S,4S)-4-Hydroxy-2,3,4,5-tetrahydrodipicolinate. L-Aspartate 4-semialdehyde + Pyruvate <=> (2S,4S)-4-Hydroxy-2,3,4,5-tetrahydrodipicolinate + H2O (R10147, EC 4.3.3.7). Catalysed by 4-hydroxy-tetrahydrodipicolinate synthase: dapA (FQU76_25595), FQU76_29955.
Step 4: (2S,4S)-4-Hydroxy-2,3,4,5-tetrahydrodipicolinate <=> 2,3,4,5-Tetrahydrodipicolinate. 2,3,4,5-Tetrahydrodipicolinate + NAD+ + H2O <=> (2S,4S)-4-Hydroxy-2,3,4,5-tetrahydrodipicolinate + NADH + H+ (R04198, EC 1.17.1.8). Catalysed by 4-hydroxy-tetrahydrodipicolinate reductase: FQU76_25570. Alternatively: 2,3,4,5-Tetrahydrodipicolinate + NADP+ + H2O <=> (2S,4S)-4-Hydroxy-2,3,4,5-tetrahydrodipicolinate + NADPH + H+ (R04199, EC 1.17.1.8). Catalysed by 4-hydroxy-tetrahydrodipicolinate reductase: FQU76_25570.
Step 5: 2,3,4,5-Tetrahydrodipicolinate <=> LL-2,6-Diaminoheptanedioate. Reaction R07613. No gene is listed for this step.
Step 6: LL-2,6-Diaminoheptanedioate <=> meso-2,6-Diaminoheptanedioate (R02735, EC 5.1.1.7). Catalysed by diaminopimelate epimerase: FQU76_25835.
Step 7: meso-2,6-Diaminoheptanedioate <=> L-Lysine. meso-2,6-Diaminoheptanedioate <=> L-Lysine + CO2 (R00451, EC 4.1.1.20). Catalysed by diaminopimelate decarboxylase: FQU76_11985, lysA (FQU76_23735), FQU76_27745, lysA (FQU76_32365), FQU76_33025.

Photorespiration (module M00532, partly present):
Step 1: D-Ribulose 1,5-bisphosphate <=> 2-Phosphoglycolate + 3-Phospho-D-glycerate. Reaction R03140. No gene is listed for this step.
Step 2: 2-Phosphoglycolate <=> Glycolate. 2-Phosphoglycolate + H2O <=> Glycolate + Orthophosphate (R01334, EC 3.1.3.18). Catalysed by phosphoglycolate phosphatase: FQU76_13925.
Step 3: Glycolate + Oxygen <=> Glyoxylate + Hydrogen peroxide (R00475, EC 1.1.3.15). Catalysed by glycolate dehydrogenase FAD-linked subunit: FQU76_10910.
Step 4: Hydrogen peroxide <=> Oxygen. 2 Hydrogen peroxide <=> Oxygen + 2 H2O (R00009, EC 1.11.1.6). Catalysed by catalase: FQU76_22480, FQU76_23145.
Step 5: From the product of step 3: Glyoxylate + L-Glutamate <=> 2-Oxoglutarate + Glycine. Glycine + 2-Oxoglutarate <=> Glyoxylate + L-Glutamate (R00372, EC 2.6.1.44, 2.6.1.-). Catalysed by alanine-glyoxylate transaminase / serine-glyoxylate transaminase / serine-pyruvate transaminase: FQU76_00880; 2-aminoadipate transaminase: FQU76_18570, FQU76_27445.
- Alternative to step 5: Glyoxylate => Glycine. L-Alanine + Glyoxylate <=> Pyruvate + Glycine (R00369, EC 2.6.1.44, 2.6.1.-). Catalysed by alanine-glyoxylate transaminase / serine-glyoxylate transaminase / serine-pyruvate transaminase: FQU76_00880; 2-aminoadipate transaminase: FQU76_18570, FQU76_27445.
Step 6: Glycine <=> L-Serine. 5,10-Methylenetetrahydrofolate + Glycine + H2O <=> Tetrahydrofolate + L-Serine (R00945, EC 2.1.2.1). Catalysed by glycine hydroxymethyltransferase: FQU76_21285, FQU76_23790, FQU76_24390.
Step 7: L-Serine + Glyoxylate <=> Hydroxypyruvate + Glycine (R00588, EC 2.6.1.45). Catalysed by alanine-glyoxylate transaminase / serine-glyoxylate transaminase / serine-pyruvate transaminase: FQU76_00880.
Step 8: Hydroxypyruvate <=> D-Glycerate. Reaction R01388 or R01392. No gene is listed for this step.
Step 9: D-Glycerate <=> 3-Phospho-D-glycerate. Reaction R01514. No gene is listed for this step.
Step 10: From the product of step 7: Glycine <=> Ammonia. Glycine + Tetrahydrofolate + NAD+ <=> 5,10-Methylenetetrahydrofolate + Ammonia + CO2 + NADH + H+ (R01221, EC 1.4.1.27). Catalysed by glycine cleavage system P protein (glycine dehydrogenase): gcvP (FQU76_03690); dihydrolipoyl dehydrogenase: lpdA (FQU76_07510); glycine cleavage system T protein (aminomethyltransferase): gcvT (FQU76_24400); glycine cleavage system H protein: gcvH (FQU76_24395).

Pyocyanine biosynthesis, chorismate => pyocyanine (module M00835, partly present):
Step 1: Chorismate <=> 2-Amino-2-deoxyisochorismate. 2-Amino-2-deoxyisochorismate + L-Glutamate <=> Chorismate + L-Glutamine (R08956, EC 2.6.1.86). Catalysed by 2-amino-4-deoxychorismate synthase: FQU76_00260, FQU76_07185, FQU76_33480.
Step 2: 2-Amino-2-deoxyisochorismate <=> (5S,6S)-6-Amino-5-hydroxycyclohexa-1,3-diene-1-carboxylate. 2-Amino-2-deoxyisochorismate + H2O <=> (5S,6S)-6-Amino-5-hydroxycyclohexa-1,3-diene-1-carboxylate + Pyruvate (R11463, EC 3.3.2.15). Catalysed by trans-2,3-dihydro-3-hydroxyanthranilic acid synthase: FQU76_00255, FQU76_33485.
Step 3: (5S,6S)-6-Amino-5-hydroxycyclohexa-1,3-diene-1-carboxylate <=> (1R,6S)-6-Amino-5-oxocyclohex-2-ene-1-carboxylate (R09707, EC 5.3.3.17). Catalysed by trans-2,3-dihydro-3-hydroxyanthranilate isomerase: FQU76_00265, FQU76_33475.
Step 4: (1R,6S)-6-Amino-5-oxocyclohex-2-ene-1-carboxylate <=> (1R,5aS,6R)-4a-Hydroxy-1,4,4a,5,5a,6,9,10a-octahydrophenazine-1,6-dicarboxylate. 2 (1R,6S)-6-Amino-5-oxocyclohex-2-ene-1-carboxylate <=> (1R,5aS,6R)-4a-Hydroxy-1,4,4a,5,5a,6,9,10a-octahydrophenazine-1,6-dicarboxylate + H2O (R11568). Catalysed by phenazine biosynthesis protein: FQU76_00245, FQU76_00275, FQU76_33465, FQU76_33495.
Step 5: (1R,5aS,6R)-4a-Hydroxy-1,4,4a,5,5a,6,9,10a-octahydrophenazine-1,6-dicarboxylate <=> (1R,6R)-1,4,5,5a,6,9-Hexahydrophenazine-1,6-dicarboxylate. (1R,5aS,6R)-4a-Hydroxy-1,4,4a,5,5a,6,9,10a-octahydrophenazine-1,6-dicarboxylate <=> (1R,6R)-1,4,5,5a,6,9-Hexahydrophenazine-1,6-dicarboxylate + H2O (R11569). Catalysed by phenazine biosynthesis protein: FQU76_00245, FQU76_00275, FQU76_33465, FQU76_33495.
Step 6: (1R,6R)-1,4,5,5a,6,9-Hexahydrophenazine-1,6-dicarboxylate => (1R,10aS)-1,4,10,10a-Tetrahydrophenazine-1-carboxylate. (1R,6R)-1,4,5,5a,6,9-Hexahydrophenazine-1,6-dicarboxylate + Oxygen <=> (1R,10aS)-1,4,10,10a-Tetrahydrophenazine-1-carboxylate + Hydrogen peroxide + CO2 (R11570). Non-enzymatic.
Step 7: (1R,10aS)-1,4,10,10a-Tetrahydrophenazine-1-carboxylate <=> (10aS)-10,10a-Dihydrophenazine-1-carboxylate. (1R,10aS)-1,4,10,10a-Tetrahydrophenazine-1-carboxylate + Oxygen <=> (10aS)-10,10a-Dihydrophenazine-1-carboxylate + Hydrogen peroxide (R11491, EC 1.10.3.16). Catalysed by dihydrophenazinedicarboxylate synthase: FQU76_00270, FQU76_33470.
Step 8: (10aS)-10,10a-Dihydrophenazine-1-carboxylate <=> 5,10-Dihydrophenazine-1-carboxylate (R11576). Non-enzymatic.
Step 9: 5,10-Dihydrophenazine-1-carboxylate => Phenazine-1-carboxylate. 5,10-Dihydrophenazine-1-carboxylate + Oxygen <=> Phenazine-1-carboxylate + Hydrogen peroxide (R11577). Non-enzymatic.
Step 10: Phenazine-1-carboxylate <=> 5-Methylphenazine-1-carboxylate. Reaction R11533. No gene is listed for this step.
Step 11: 5-Methylphenazine-1-carboxylate <=> Pyocyanine. 5-Methylphenazine-1-carboxylate + NADH + Oxygen <=> Pyocyanine + NAD+ + CO2 + H2O (R11346, EC 1.14.13.218). Catalysed by 5-methylphenazine-1-carboxylate 1-monooxygenase: FQU76_24165, FQU76_30760.

Shikimate pathway, phosphoenolpyruvate + erythrose-4P => chorismate (module M00022, partly present):
Step 1: Phosphoenolpyruvate + D-Erythrose 4-phosphate <=> 2-Dehydro-3-deoxy-D-arabino-heptonate 7-phosphate. Phosphoenolpyruvate + D-Erythrose 4-phosphate + H2O <=> 2-Dehydro-3-deoxy-D-arabino-heptonate 7-phosphate + Orthophosphate (R01826, EC 2.5.1.54). Catalysed by 3-deoxy-7-phosphoheptulonate synthase: FQU76_00250, FQU76_07180, FQU76_33490.
Step 2: 2-Dehydro-3-deoxy-D-arabino-heptonate 7-phosphate <=> 3-Dehydroquinate. 2-Dehydro-3-deoxy-D-arabino-heptonate 7-phosphate <=> 3-Dehydroquinate + Orthophosphate (R03083, EC 4.2.3.4). Catalysed by 3-dehydroquinate synthase: FQU76_04235.
Step 3: 3-Dehydroquinate <=> 3-Dehydroshikimate. 3-Dehydroquinate <=> 3-Dehydroshikimate + H2O (R03084, EC 4.2.1.10). Catalysed by 3-dehydroquinate dehydratase II: aroQ (FQU76_04230).
Step 4: 3-Dehydroshikimate <=> Shikimate. Reaction R02413. No gene is listed for this step.
Step 5: Shikimate <=> Shikimate 3-phosphate. ATP + Shikimate <=> ADP + Shikimate 3-phosphate (R02412, EC 2.7.1.71). Catalysed by shikimate kinase: FQU76_04240.
Step 6: Shikimate 3-phosphate <=> 5-O-(1-Carboxyvinyl)-3-phosphoshikimate. Phosphoenolpyruvate + Shikimate 3-phosphate <=> Orthophosphate + 5-O-(1-Carboxyvinyl)-3-phosphoshikimate (R03460, EC 2.5.1.19). Catalysed by 3-phosphoshikimate 1-carboxyvinyltransferase: aroA (FQU76_23175).
Step 7: 5-O-(1-Carboxyvinyl)-3-phosphoshikimate <=> Chorismate. 5-O-(1-Carboxyvinyl)-3-phosphoshikimate <=> Chorismate + Orthophosphate (R01714, EC 4.2.3.5). Catalysed by chorismate synthase: aroC (FQU76_04245).

Tryptophan biosynthesis, chorismate => tryptophan (module M00023, partly present):
Step 1: Chorismate <=> Anthranilate. Chorismate + Ammonia <=> Anthranilate + Pyruvate + H2O (R00985, EC 4.1.3.27). Catalysed by anthranilate synthase component I: FQU76_06830. Alternatively: Chorismate + L-Glutamine <=> Anthranilate + Pyruvate + L-Glutamate (R00986, EC 4.1.3.27). Catalysed by anthranilate synthase component I: FQU76_06830.
